One subsystem of output_orthofinder_from_HS (PaulineGHG/aucomana), a genome-scale metabolic model of an organism or community that the file does not name: 3 reactions and 1 gene.

reaction | equation | compartment | EC | gene rule | PMID
siroheme synthase | S-adenosyl-L-methionine + uroporphyrinogen-III → H+ + S-adenosyl-L-homocysteine + precorrin-1 | cytosol | - | EC042_3630 | -
siroheme synthase | S-adenosyl-L-methionine + precorrin-1 → S-adenosyl-L-homocysteine + precorrin-2 | cytosol | - | EC042_3630 | -
siroheme synthase | NAD+ + precorrin-2 → 2 H+ + sirohydrochlorin + NADH | cytosol | - | EC042_3630 | -

Subsystem: cob(II)yrinate a,c-diamide biosynthesis I (early cobalt insertion)